Fatty acid synthesis in Staphylococcus aureus M0510
Subsystem of AGORA2 Staphylococcus aureus M0510, a genome-scale metabolic model of Staphylococcus aureus M0510, version 2.01. It holds 124 reactions and 11 genes.

- 2-methylpropionyl-ACP,isobutyryl-ACP + H+ + Malonyl-[acyl-carrier protein] -> 4-methyl-3-oxo-pentanoyl-ACP + acyl carrier protein + CO2 in the cytosol. 2-methylpropionyl-ACPmalonyl-[acyl-carrier-protein] C-acyltransferase (decarboxylating) (EC 2.3.1.41), encoded by UIE_RS06425 and UIE_RS06430. MetaNetX MNXR47568.
- 4-methyl-3-oxo-pentanoyl-ACP + H+ + NADPH <-> 4-methyl-3-hydroxy-pentanoyl-ACP + NADP+ in the cytosol. 4-methyl-3-oxo-pentanoyl-ACPNADP+ oxidoreductase (EC 1.1.1.100), encoded by UIE_RS07875. MetaNetX MNXR27684.
- 3-methylbutanoyl-ACP,isovaleryl-ACP + H+ + Malonyl-[acyl-carrier protein] -> 5-methyl-3-oxo-hexanoyl-ACP + acyl carrier protein + CO2 in the cytosol. 3-methylbutanoyl-ACPmalonyl-[acyl-carrier-protein] C-acyltransferase (decarboxylating) (EC 2.3.1.41), encoded by UIE_RS06430 and UIE_RS06425. MetaNetX MNXR47561.
- 5-methyl-3-oxo-hexanoyl-ACP + H+ + NADPH <-> 5-methyl-3-hydroxy-hexanoyl-ACP + NADP+ in the cytosol. 5-methyl-3-oxo-hexanoyl-ACPNADP+ oxidoreductase (EC 1.1.1.100), encoded by UIE_RS07875. MetaNetX MNXR27659.
- 5-methyl-3-hydroxy-hexanoyl-ACP -> 5-methyl-trans-hex-2-enoyl-ACP + H2O in the cytosol. 5-methyl-3-hydroxy-hexanoyl-ACP hydro-lyase (EC 4.2.1.59), no gene assigned. MetaNetX MNXR27660.
- 5-methyl-trans-hex-2-enoyl-ACP + H+ + NADH -> 5-methyl-hexanoyl-ACP + NAD+ in the cytosol. 5-methyl-trans-hex-2-enoyl-ACPNAD+ oxidoreductase (A-specific) (EC 1.3.1.9), encoded by UIE_RS06560. MetaNetX MNXR27713.
- 5-methyl-hexanoyl-ACP + H+ + Malonyl-[acyl-carrier protein] -> 7-methyl-3-oxo-octanoyl-ACP + acyl carrier protein + CO2 in the cytosol. 5-methyl-hexanoyl-ACPmalonyl-[acyl-carrier-protein] C-acyltransferase (decarboxylating) (EC 2.3.1.41), encoded by UIE_RS06425 and UIE_RS06430. MetaNetX MNXR47562.
- 7-methyl-3-oxo-octanoyl-ACP + H+ + NADPH <-> 7-methyl-3-hydroxy-octanoyl-ACP + NADP+ in the cytosol. 7-methyl-3-oxo-octanoyl-ACPNADP+ oxidoreductase (EC 1.1.1.100), encoded by UIE_RS07875. MetaNetX MNXR27663.
- 7-methyl-3-hydroxy-octanoyl-ACP -> 7-methyl-trans-oct-2-enoyl-ACP + H2O in the cytosol. 7-methyl-3-hydroxy-octanoyl-ACP hydro-lyase (EC 4.2.1.59), no gene assigned. MetaNetX MNXR27664.
- 7-methyl-trans-oct-2-enoyl-ACP + H+ + NADH -> 7-methyl-octanoyl-ACP + NAD+ in the cytosol. 7-methyl-trans-oct-2-enoyl-ACPNAD+ oxidoreductase (A-specific) (EC 1.3.1.9), encoded by UIE_RS06560. MetaNetX MNXR27714.
- 7-methyl-octanoyl-ACP + H+ + Malonyl-[acyl-carrier protein] -> 9-methyl-3-oxo-decanoyl-ACP + acyl carrier protein + CO2 in the cytosol. 7-methyl-octanoyl-ACPmalonyl-[acyl-carrier-protein] C-acyltransferase (decarboxylating) (EC 2.3.1.41), encoded by UIE_RS06425 and UIE_RS06430. MetaNetX MNXR47563.
- 9-methyl-3-oxo-decanoyl-ACP + H+ + NADPH <-> 9-methyl-3-hydroxy-decanoyl-ACP + NADP+ in the cytosol. 9-methyl-3-oxo-decanoyl-ACPNADP+ oxidoreductase (EC 1.1.1.100), encoded by UIE_RS07875. MetaNetX MNXR27667.
- 9-methyl-3-hydroxy-decanoyl-ACP -> 9-methyl-trans-dec-2-enoyl-ACP + H2O in the cytosol. 9-methyl-3-hydroxy-decanoyl-ACP hydro-lyase (EC 4.2.1.59), no gene assigned. MetaNetX MNXR27668.
- 9-methyl-trans-dec-2-enoyl-ACP + H+ + NADH -> 9-methyl-decanoyl-ACP + NAD+ in the cytosol. 9-methyl-trans-dec-2-enoyl-ACPNAD+ oxidoreductase (A-specific) (EC 1.3.1.9), encoded by UIE_RS06560. MetaNetX MNXR27715.
- 9-methyl-decanoyl-ACP + H+ + Malonyl-[acyl-carrier protein] -> 11-methyl-3-oxo-dodecanoyl-ACP + acyl carrier protein + CO2 in the cytosol. 9-methyl-decanoyl-ACPmalonyl-[acyl-carrier-protein] C-acyltransferase (decarboxylating) (EC 2.3.1.41), encoded by UIE_RS06425 and UIE_RS06430. MetaNetX MNXR47564.
- 11-methyl-3-oxo-dodecanoyl-ACP + H+ + NADPH <-> 11-methyl-3-hydroxy-dodecanoyl-ACP + NADP+ in the cytosol. 11-methyl-3-oxo-dodecanoyl-ACPNADP+ oxidoreductase (EC 1.1.1.100), encoded by UIE_RS07875. MetaNetX MNXR27671.
- 11-methyl-3-hydroxy-dodecanoyl-ACP -> 11-methyl-trans-dodec-2-enoyl-ACP + H2O in the cytosol. 11-methyl-3-hydroxy-dodecanoyl-ACP hydro-lyase (EC 4.2.1.59), no gene assigned. MetaNetX MNXR27672.
- 11-methyl-trans-dodec-2-enoyl-ACP + H+ + NADH -> 11-methyl-dodecanoyl-ACP + NAD+ in the cytosol. 11-methyl-trans-dodec-2-enoyl-ACPNAD+ oxidoreductase (A-specific) (EC 1.3.1.9), encoded by UIE_RS06560. MetaNetX MNXR27716.
- 11-methyl-dodecanoyl-ACP + H+ + Malonyl-[acyl-carrier protein] -> 13-methyl-3-oxo-tetra-decanoyl-ACP + acyl carrier protein + CO2 in the cytosol. 11-methyl-dodecanoyl-ACPmalonyl-[acyl-carrier-protein] C-acyltransferase (decarboxylating) (EC 2.3.1.41), encoded by UIE_RS06425 and UIE_RS06430. MetaNetX MNXR47565.
- 13-methyl-3-oxo-tetra-decanoyl-ACP + H+ + NADPH <-> 13-methyl-3-hydroxy-tetra-decanoyl-ACP + NADP+ in the cytosol. 13-methyl-3-oxo-tetra-decanoyl-ACPNADP+ oxidoreductase (EC 1.1.1.100), encoded by UIE_RS07875. MetaNetX MNXR27675.
- 13-methyl-3-hydroxy-tetra-decanoyl-ACP -> 13-methyl-trans-tetra-dec-2-enoyl-ACP + H2O in the cytosol. 13-methyl-3-hydroxy-tetra-decanoyl-ACP hydro-lyase (EC 4.2.1.59), no gene assigned. MetaNetX MNXR27676.
- 13-methyl-trans-tetra-dec-2-enoyl-ACP + H+ + NADH -> 13-methyl-tetra-decanoyl-ACP + NAD+ in the cytosol. 13-methyl-trans-tetra-dec-2-enoyl-ACPNAD+ oxidoreductase (A-specific) (EC 1.3.1.9), encoded by UIE_RS06560. MetaNetX MNXR27717.
- 13-methyl-tetra-decanoyl-ACP + H+ + Malonyl-[acyl-carrier protein] -> 15-methyl-3-oxo-hexa-decanoyl-ACP + acyl carrier protein + CO2 in the cytosol. 13-methyl-tetra-decanoyl-ACPmalonyl-[acyl-carrier-protein] C-acyltransferase (decarboxylating) (EC 2.3.1.41), encoded by UIE_RS06430 and UIE_RS06425. MetaNetX MNXR47566.
- 15-methyl-3-oxo-hexa-decanoyl-ACP + H+ + NADPH <-> 15-methyl-3-hydroxy-hexa-decanoyl-ACP + NADP+ in the cytosol. 15-methyl-3-oxo-hexa-decanoyl-ACPNADP+ oxidoreductase (EC 1.1.1.100), encoded by UIE_RS07875. MetaNetX MNXR27679.
- 15-methyl-3-hydroxy-hexa-decanoyl-ACP -> 15-methyl-trans-hexa-dec-2-enoyl-ACP + H2O in the cytosol. 15-methyl-3-hydroxy-hexa-decanoyl-ACP hydro-lyase (EC 4.2.1.59), no gene assigned. MetaNetX MNXR27680.
- 15-methyl-trans-hexa-dec-2-enoyl-ACP + H+ + NADH -> 15-methyl-hexa-decanoyl-ACP + NAD+ in the cytosol. 15-methyl-trans-hexa-dec-2-enoyl-ACPNAD+ oxidoreductase (A-specific) (EC 1.3.1.9), encoded by UIE_RS06560. MetaNetX MNXR27718.
- 2-methylbutanoyl-ACP,2-methylbutyryl-ACP + H+ + Malonyl-[acyl-carrier protein] -> 4-methyl-3-oxo-hexanoyl-ACP + acyl carrier protein + CO2 in the cytosol. 4-methyl-3-oxo-hexanoyl-ACPmalonyl-[acyl-carrier-protein] C-acyltransferase (decarboxylating) (EC 2.3.1.41), encoded by UIE_RS06430 and UIE_RS06425. MetaNetX MNXR47554.
- 4-methyl-3-oxo-hexanoyl-ACP + H+ + NADPH <-> 4-methyl-3-hydroxy-hexanoyl-ACP + NADP+ in the cytosol. 4-methyl-3-oxo-hexanoyl-ACPNADP+ oxidoreductase (EC 1.1.1.100), encoded by UIE_RS07875. MetaNetX MNXR27634.
- 4-methyl-3-hydroxy-hexanoyl-ACP -> 4-methyl-trans-hex-2-enoyl-ACP + H2O in the cytosol. 4-methyl-3-hydroxy-hexanoyl-ACP hydro-lyase (EC 4.2.1.59), no gene assigned. MetaNetX MNXR27635.
- 4-methyl-trans-hex-2-enoyl-ACP + H+ + NADH -> 4-methyl-hexanoyl-ACP + NAD+ in the cytosol. 4-methyl-trans-hex-2-enoyl-ACPNAD+ oxidoreductase (A-specific) (EC 1.3.1.9), encoded by UIE_RS06560. MetaNetX MNXR27707.
- 4-methyl-hexanoyl-ACP + H+ + Malonyl-[acyl-carrier protein] -> 6-methyl-3-oxo-octanoyl-ACP + acyl carrier protein + CO2 in the cytosol. 4-methyl-hexanoyl-ACPmalonyl-[acyl-carrier-protein] C-acyltransferase (decarboxylating) (EC 2.3.1.41), encoded by UIE_RS06430 and UIE_RS06425. MetaNetX MNXR47555.
- 6-methyl-3-oxo-octanoyl-ACP + H+ + NADPH <-> 6-methyl-3-hydroxy-octanoyl-ACP + NADP+ in the cytosol. 6-methyl-3-oxo-octanoyl-ACPNADP+ oxidoreductase (EC 1.1.1.100), encoded by UIE_RS07875. MetaNetX MNXR27638.
- 6-methyl-3-hydroxy-octanoyl-ACP -> 6-methyl-trans-oct-2-enoyl-ACP + H2O in the cytosol. 6-methyl-3-hydroxy-octanoyl-ACP hydro-lyase (EC 4.2.1.59), no gene assigned. MetaNetX MNXR27639.
- 6-methyl-trans-oct-2-enoyl-ACP + H+ + NADH -> 6-methyl-octanoyl-ACP + NAD+ in the cytosol. 6-methyl-trans-oct-2-enoyl-ACPNAD+ oxidoreductase (A-specific) (EC 1.3.1.9), encoded by UIE_RS06560. MetaNetX MNXR27708.
- 6-methyl-octanoyl-ACP + H+ + Malonyl-[acyl-carrier protein] -> 8-methyl-3-oxo-decanoyl-ACP + acyl carrier protein + CO2 in the cytosol. 6-methyl-octanoyl-ACPmalonyl-[acyl-carrier-protein] C-acyltransferase (decarboxylating) (EC 2.3.1.41), encoded by UIE_RS06425 and UIE_RS06430. MetaNetX MNXR47556.
- 8-methyl-3-oxo-decanoyl-ACP + H+ + NADPH <-> 8-methyl-3-hydroxy-decanoyl-ACP + NADP+ in the cytosol. 8-methyl-3-oxo-decanoyl-ACPNADP+ oxidoreductase (EC 1.1.1.100), encoded by UIE_RS07875. MetaNetX MNXR27642.
- 8-methyl-3-hydroxy-decanoyl-ACP -> 8-methyl-trans-dec-2-enoyl-ACP + H2O in the cytosol. 8-methyl-3-hydroxy-decanoyl-ACP hydro-lyase (EC 4.2.1.59), no gene assigned. MetaNetX MNXR27643.
- 8-methyl-trans-dec-2-enoyl-ACP + H+ + NADH -> 8-methyl-decanoyl-ACP + NAD+ in the cytosol. 8-methyl-trans-dec-2-enoyl-ACPNAD+ oxidoreductase (A-specific) (EC 1.3.1.9), encoded by UIE_RS06560. MetaNetX MNXR27709.
- 8-methyl-decanoyl-ACP + H+ + Malonyl-[acyl-carrier protein] -> 10-methyl-3-oxo-dodecanoyl-ACP + acyl carrier protein + CO2 in the cytosol. 8-methyl-decanoyl-ACPmalonyl-[acyl-carrier-protein] C-acyltransferase (decarboxylating) (EC 2.3.1.41), encoded by UIE_RS06425 and UIE_RS06430. MetaNetX MNXR47557.
- 10-methyl-3-oxo-dodecanoyl-ACP + H+ + NADPH <-> 10-methyl-3-hydroxy-dodecanoyl-ACP + NADP+ in the cytosol. 10-methyl-3-oxo-dodecanoyl-ACPNADP+ oxidoreductase (EC 1.1.1.100), encoded by UIE_RS07875. MetaNetX MNXR27646.
- 10-methyl-3-hydroxy-dodecanoyl-ACP -> 10-methyl-trans-dodec-2-enoyl-ACP + H2O in the cytosol. 10-methyl-3-hydroxy-dodecanoyl-ACP hydro-lyase (EC 4.2.1.59), no gene assigned. MetaNetX MNXR27647.
- 10-methyl-trans-dodec-2-enoyl-ACP + H+ + NADH -> 10-methyl-dodecanoyl-ACP + NAD+ in the cytosol. 10-methyl-trans-dodec-2-enoyl-ACPNAD+ oxidoreductase (A-specific) (EC 1.3.1.9), encoded by UIE_RS06560. MetaNetX MNXR27710.
- 10-methyl-dodecanoyl-ACP + H+ + Malonyl-[acyl-carrier protein] -> 12-methyl-3-oxo-tetra-decanoyl-ACP + acyl carrier protein + CO2 in the cytosol. 10-methyl-dodecanoyl-ACPmalonyl-[acyl-carrier-protein] C-acyltransferase (decarboxylating) (EC 2.3.1.41), encoded by UIE_RS06425 and UIE_RS06430. MetaNetX MNXR47558.
- 12-methyl-3-oxo-tetra-decanoyl-ACP + H+ + NADPH <-> 12-methyl-3-hydroxy-tetra-decanoyl-ACP + NADP+ in the cytosol. 12-methyl-3-oxo-tetra-decanoyl-ACPNADP+ oxidoreductase (EC 1.1.1.100), encoded by UIE_RS07875. MetaNetX MNXR27650.
- 12-methyl-3-hydroxy-tetra-decanoyl-ACP -> 12-methyl-trans-tetra-dec-2-enoyl-ACP + H2O in the cytosol. 12-methyl-3-hydroxy-tetra-decanoyl-ACP hydro-lyase (EC 4.2.1.59), no gene assigned. MetaNetX MNXR27651.
- 12-methyl-trans-tetra-dec-2-enoyl-ACP + H+ + NADH -> 12-methyl-tetra-decanoyl-ACP + NAD+ in the cytosol. 12-methyl-trans-tetra-dec-2-enoyl-ACPNAD+ oxidoreductase (A-specific) (EC 1.3.1.9), encoded by UIE_RS06560. MetaNetX MNXR27711.
- 12-methyl-tetra-decanoyl-ACP + H+ + Malonyl-[acyl-carrier protein] -> 14-methyl-3-oxo-hexa-decanoyl-ACP + acyl carrier protein + CO2 in the cytosol. 12-methyl-tetra-decanoyl-ACPmalonyl-[acyl-carrier-protein] C-acyltransferase (decarboxylating) (EC 2.3.1.41), encoded by UIE_RS06430 and UIE_RS06425. MetaNetX MNXR47559.
- 14-methyl-3-oxo-hexa-decanoyl-ACP + H+ + NADPH <-> 14-methyl-3-hydroxy-hexa-decanoyl-ACP + NADP+ in the cytosol. 14-methyl-3-oxo-hexa-decanoyl-ACPNADP+ oxidoreductase (EC 1.1.1.100), encoded by UIE_RS07875. MetaNetX MNXR27654.
- 14-methyl-3-hydroxy-hexa-decanoyl-ACP -> 14-methyl-trans-hexa-dec-2-enoyl-ACP + H2O in the cytosol. 14-methyl-3-hydroxy-hexa-decanoyl-ACP hydro-lyase (EC 4.2.1.59), no gene assigned. MetaNetX MNXR27655.
- 14-methyl-trans-hexa-dec-2-enoyl-ACP + H+ + NADH -> 14-methyl-hexa-decanoyl-ACP + NAD+ in the cytosol. 14-methyl-trans-hexa-dec-2-enoyl-ACPNAD+ oxidoreductase (A-specific) (EC 1.3.1.9), encoded by UIE_RS06560. MetaNetX MNXR27712.
- H+ + NADH + trans-Oct-2-enoyl-CoA -> NAD+ + Octanoyl-CoA (n-C8:0CoA) in the cytosol. acyl-CoA dehydrogenase (octanoyl-CoA), reversed (EC 1.3.8.7, 1.3.8.8), encoded by UIE_RS16345 or UIE_RS13455. MetaNetX MNXR415.
- trans-Dec-2-enoyl-CoA + H+ + NADH -> Decanoyl-CoA (n-C10:0CoA) + NAD+ in the cytosol. acyl-CoA dehydrogenase (decanoyl-CoA), reversed (EC 1.3.8.7, 1.3.8.8), encoded by UIE_RS16345 or UIE_RS13455. MetaNetX MNXR417.
- trans-Dodec-2-enoyl-CoA + H+ + NADH -> Dodecanoyl-CoA (n-C12:0CoA) + NAD+ in the cytosol. acyl-CoA dehydrogenase (dodecanoyl-CoA), reversed (EC 1.3.8.7, 1.3.8.8), encoded by UIE_RS16345 or UIE_RS13455. MetaNetX MNXR419.
- H+ + NADH + trans-Tetradec-2-enoyl-CoA -> NAD+ + Tetradecanoyl-CoA (n-C14:0CoA) in the cytosol. acyl-CoA dehydrogenase (tetradecanoyl-CoA), reversed (EC 1.3.8.7, 1.3.8.8), encoded by UIE_RS13455 or UIE_RS16345. MetaNetX MNXR421.
- H+ + trans-Hexadec-2-enoyl-CoA + NADH -> NAD+ + Palmitoyl-CoA (n-C16:0CoA) in the cytosol. acyl-CoA dehydrogenase (hexadecanoyl-CoA), irreversible (EC 1.3.8.7, 1.3.8.8), encoded by UIE_RS13455 or UIE_RS16345. MetaNetX MNXR423.
- 10-methyl-trans-undec-2-enoyl-ACP + H+ + NADH -> 10-methyl-undecanoyl-ACP + NAD+ in the cytosol. 10-methyl-trans-undec-2-enoyl-ACPNAD+ oxidoreductase (A-specific) (EC 1.3.1.9), encoded by UIE_RS06560. MetaNetX MNXR27722.
- 10-methyl-undecanoyl-ACP + H+ + Malonyl-[acyl-carrier protein] -> 12-methyl-3-oxo-tridecanoyl-ACP + acyl carrier protein + CO2 in the cytosol. 10-methyl-undecanoyl-ACPmalonyl-[acyl-carrier-protein] C-acyltransferase (decarboxylating) (EC 2.3.1.41), encoded by UIE_RS06425 and UIE_RS06430. MetaNetX MNXR47572.
- 12-methyl-3-oxo-tridecanoyl-ACP + H+ + NADPH <-> 12-methyl-3-hydroxy-tridecanoyl-ACP + NADP+ in the cytosol. 12-methyl-3-oxo-tridecanoyl-ACPNADP+ oxidoreductase (EC 1.1.1.100), encoded by UIE_RS07875. MetaNetX MNXR27700.
- 12-methyl-trans-tridec-2-enoyl-ACP + H+ + NADH -> 12-methyl-tridecanoyl-ACP + NAD+ in the cytosol. 12-methyl-trans-tridec-2-enoyl-ACPNAD+ oxidoreductase (A-specific) (EC 1.3.1.9), encoded by UIE_RS06560. MetaNetX MNXR27723.
- 12-methyl-tridecanoyl-ACP + H+ + Malonyl-[acyl-carrier protein] -> 14-methyl-3-oxo-pentadecanoyl-ACP + acyl carrier protein + CO2 in the cytosol. 12-methyl-tridecanoyl-ACPmalonyl-[acyl-carrier-protein] C-acyltransferase (decarboxylating) (EC 2.3.1.41), encoded by UIE_RS06430 and UIE_RS06425. MetaNetX MNXR47573.
- 14-methyl-3-oxo-pentadecanoyl-ACP + H+ + NADPH <-> 14-methyl-3-hydroxy-pentadecanoyl-ACP + NADP+ in the cytosol. 14-methyl-3-oxo-pentadecanoyl-ACPNADP+ oxidoreductase (EC 1.1.1.100), encoded by UIE_RS07875. MetaNetX MNXR27704.
- 14-methyl-trans-pentadec-2-enoyl-ACP + H+ + NADH -> 14-methyl-pentadecanoyl-ACP + NAD+ in the cytosol. 14-methyl-trans-pentadec-2-enoyl-ACPNAD+ oxidoreductase (A-specific) (EC 1.3.1.9), encoded by UIE_RS06560. MetaNetX MNXR27724.
- 4-methyl-trans-pent-2-enoyl-ACP + H+ + NADH -> 4-methyl-pentanoyl-ACP + NAD+ in the cytosol. 4-methyl-trans-pent-2-enoyl-ACPNAD+ oxidoreductase (A-specific) (EC 1.3.1.9), encoded by UIE_RS06560. MetaNetX MNXR27719.
- 4-methyl-pentanoyl-ACP + H+ + Malonyl-[acyl-carrier protein] -> 6-methyl-3-oxo-heptanoyl-ACP + acyl carrier protein + CO2 in the cytosol. 4-methyl-pentanoyl-ACPmalonyl-[acyl-carrier-protein] C-acyltransferase (decarboxylating) (EC 2.3.1.41), encoded by UIE_RS06430 and UIE_RS06425. MetaNetX MNXR47569.
- 6-methyl-3-oxo-heptanoyl-ACP + H+ + NADPH <-> 6-methyl-3-hydroxy-heptanoyl-ACP + NADP+ in the cytosol. 6-methyl-3-oxo-heptanoyl-ACPNADP+ oxidoreductase (EC 1.1.1.100), encoded by UIE_RS07875. MetaNetX MNXR27688.
- 6-methyl-trans-hept-2-enoyl-ACP + H+ + NADH -> 6-methyl-heptanoyl-ACP + NAD+ in the cytosol. 6-methyl-trans-hept-2-enoyl-ACPNAD+ oxidoreductase (A-specific) (EC 1.3.1.9), encoded by UIE_RS06560. MetaNetX MNXR27720.
- 6-methyl-heptanoyl-ACP + H+ + Malonyl-[acyl-carrier protein] -> 8-methyl-3-oxo-nonanoyl-ACP + acyl carrier protein + CO2 in the cytosol. 6-methyl-heptanoyl-ACPmalonyl-[acyl-carrier-protein] C-acyltransferase (decarboxylating) (EC 2.3.1.41), encoded by UIE_RS06425 and UIE_RS06430. MetaNetX MNXR47570.
- 8-methyl-3-oxo-nonanoyl-ACP + H+ + NADPH <-> 8-methyl-3-hydroxy-nonanoyl-ACP + NADP+ in the cytosol. 8-methyl-3-oxo-nonanoyl-ACPNADP+ oxidoreductase (EC 1.1.1.100), encoded by UIE_RS07875. MetaNetX MNXR27692.
- 8-methyl-trans-non-2-enoyl-ACP + H+ + NADH -> 8-methyl-nonanoyl-ACP + NAD+ in the cytosol. 8-methyl-trans-non-2-enoyl-ACPNAD+ oxidoreductase (A-specific) (EC 1.3.1.9), encoded by UIE_RS06560. MetaNetX MNXR27721.
- 8-methyl-nonanoyl-ACP + H+ + Malonyl-[acyl-carrier protein] -> 10-methyl-3-oxo-undecanoyl-ACP + acyl carrier protein + CO2 in the cytosol. 8-methyl-nonanoyl-ACPmalonyl-[acyl-carrier-protein] C-acyltransferase (decarboxylating) (EC 2.3.1.41), encoded by UIE_RS06425 and UIE_RS06430. MetaNetX MNXR47571.
- 10-methyl-3-oxo-undecanoyl-ACP + H+ + NADPH <-> 10-methyl-3-hydroxy-undecanoyl-ACP + NADP+ in the cytosol. 10-methyl-3-oxo-undecanoyl-ACPNADP+ oxidoreductase (EC 1.1.1.100), encoded by UIE_RS07875. MetaNetX MNXR27696.
- 2-methylcrotonoyl-CoA(4-) + H2O <-> (2S,3S)-3-hydroxy-2-methylbutanoyl-CoA(4-) in the cytosol. 2-Methylprop-2-enoyl-CoA (2-Methylbut-2-enoyl-CoA) (EC 4.2.1.17), encoded by UIE_RS16625. MetaNetX MNXR1873.
- (2S,3S)-3-hydroxy-2-methylbutanoyl-CoA(4-) + NAD+ <-> 2-methylacetoacetyl-CoA(4-) + H+ + NADH in the cytosol. 3-hydroxyacyl-CoA dehydrogenase (2-Methylacetoacetyl-CoA) (EC 1.1.1.35), encoded by UIE_RS16625 and (UIE_RS13760 or UIE_RS16625). MetaNetX MNXR2909.
- ATP + CoA + tetradecanoate (n-C14:0) -> AMP + Diphosphate + Tetradecanoyl-CoA (n-C14:0CoA) in the cytosol. Fatty-Acid- Coenzyme A Ligase (Tetradecanoate) (EC 6.2.1.3), encoded by UIE_RS16635 or UIE_RS04530 or UIE_RS16365.
- ATP + CoA + Hexadecanoate (n-C16:0) -> AMP + Palmitoyl-CoA (n-C16:0CoA) + Diphosphate in the cytosol. C160 Fatty Acid Activation (EC 6.2.1.3), encoded by UIE_RS04530 or UIE_RS16365 or UIE_RS16635.
- ATP + CoA + Hexadecenoate (n-C16:1) <-> AMP + Hexadecenoyl-CoA (n-C16:1CoA) + Diphosphate in the cytosol. Fatty-Acid- Coenzyme A Ligase (Hexadecenoate), encoded by UIE_RS16635 or UIE_RS04530 or UIE_RS16365. MetaNetX MNXR99156.
- ATP + CoA + octadecanoate (n-C18:0) -> AMP + Diphosphate + Stearoyl-CoA (n-C18:0CoA) in the cytosol. C180 Fatty Acid Activation (EC 6.2.1.3), encoded by UIE_RS16635 or UIE_RS16365 or UIE_RS04530.
- ATP + CoA + octadecenoate (n-C18:1) -> AMP + Octadecenoyl-CoA (n-C18:1CoA) + Diphosphate in the cytosol. C181 Fatty Acid Activation (EC 6.2.1.3), encoded by UIE_RS16635 or UIE_RS04530 or UIE_RS16365.
- ATP + CoA + Fatty acid (Anteiso-C15:0) <-> fa4coa,Anteiso-C15:0 CoA Anteisopentadecanoyl-CoA + AMP + Diphosphate in the cytosol. fatty-acid--CoA ligase (ANTEISO15) (EC 6.2.1.3), encoded by UIE_RS16635 or UIE_RS16365 or UIE_RS04530. MetaNetX MNXR27602.
- ATP + CoA + Fatty acid (Anteiso-C17:0) <-> fa12coa,Anteiso-C17:0 CoA Anteisoheptadecanoyl-CoA + AMP + Diphosphate in the cytosol. fatty-acid--CoA ligase (ANTEISO17) (EC 6.2.1.3), encoded by UIE_RS04530 or UIE_RS16365 or UIE_RS16635. MetaNetX MNXR27605.
- ATP + CoA + Fatty acid (Iso-C14:0) <-> AMP + fa1coa,Iso-C14:0 CoA Isotetradecanoyl-CoA + Diphosphate in the cytosol. fatty-acid--CoA ligase (ISO14) (EC 6.2.1.3), encoded by UIE_RS16635 or UIE_RS04530 or UIE_RS16365. MetaNetX MNXR27601.
- ATP + CoA + Fatty acid (Iso-C15:0) <-> AMP + fa3coa,Iso-C15:0 CoA Isopentadecanoyl-CoA + Diphosphate in the cytosol. fatty-acid--CoA ligase (ISO15) (EC 6.2.1.3), encoded by UIE_RS16635 or UIE_RS04530 or UIE_RS16365. MetaNetX MNXR27603.
- ATP + CoA + Fatty acid (iso-C16:0) <-> AMP + fa6coa,Iso-C16:0 CoA Isohexadecanoyl-CoA + Diphosphate in the cytosol. fatty-acid--CoA ligase (ISO16) (EC 6.2.1.3), encoded by UIE_RS16635 or UIE_RS16365 or UIE_RS04530. MetaNetX MNXR27604.
- ATP + CoA + Fatty acid (Iso-C17:0) <-> AMP + fa11coa, Iso-C17:0 CoA Isoheptadecanoyl-CoA + Diphosphate in the cytosol. fatty-acid--CoA ligase (ISO17) (EC 6.2.1.3), encoded by UIE_RS16365 or UIE_RS04530 or UIE_RS16635. MetaNetX MNXR27606.
- Acetoacetyl-CoA + H+ + NADH <-> (S)-3-hydroxybutanoyl-CoA(4-) + NAD+ in the cytosol. 3-hydroxyacyl-CoA dehydrogenase (acetoacetyl-CoA) (EC 1.1.1.35), encoded by UIE_RS16625 and (UIE_RS13760 or UIE_RS16625). MetaNetX MNXR2899.
- 3-Oxohexanoyl-CoA + H+ + NADH <-> (S)-3-Hydroxyhexanoyl-CoA + NAD+ in the cytosol. 3-hydroxyacyl-CoA dehydrogenase (3-oxohexanoyl-CoA) (EC 1.1.1.35), encoded by UIE_RS16625 and (UIE_RS16625 or UIE_RS13760). MetaNetX MNXR2901.
- 3-Oxooctanoyl-CoA + H+ + NADH <-> (S)-3-Hydroxyoctanoyl-CoA + NAD+ in the cytosol. 3-hydroxyacyl-CoA dehydrogenase (3-oxooctanoyl-CoA) (EC 1.1.1.35), encoded by (UIE_RS13760 or UIE_RS16625) and UIE_RS16625. MetaNetX MNXR2902.
- 3-Oxodecanoyl-CoA + H+ + NADH <-> (S)-3-Hydroxydecanoyl-CoA + NAD+ in the cytosol. 3-hydroxyacyl-CoA dehydrogenase (3-oxodecanoyl-CoA) (EC 1.1.1.35), encoded by UIE_RS16625 and (UIE_RS13760 or UIE_RS16625). MetaNetX MNXR2903.
- 3-Oxododecanoyl-CoA + H+ + NADH <-> (S)-3-Hydroxydodecanoyl-CoA + NAD+ in the cytosol. 3-hydroxyacyl-CoA dehydrogenase (3-oxododecanoyl-CoA) (EC 1.1.1.35), encoded by UIE_RS16625 and (UIE_RS13760 or UIE_RS16625). MetaNetX MNXR2904.
- 3-Oxotetradecanoyl-CoA + H+ + NADH <-> (S)-3-Hydroxytetradecanoyl-CoA + NAD+ in the cytosol. 3-hydroxyacyl-CoA dehydrogenase (3-oxotetradecanoyl-CoA) (EC 1.1.1.35), encoded by (UIE_RS13760 or UIE_RS16625) and UIE_RS16625. MetaNetX MNXR2905.
- 3-oxopalmitoyl-CoA(4-) + H+ + NADH <-> (S)-3-Hydroxyhexadecanoyl-CoA + NAD+ in the cytosol. 3-hydroxyacyl-CoA dehydrogenase (3-oxohexadecanoyl-CoA) (EC 1.1.1.35), encoded by (UIE_RS13760 or UIE_RS16625) and UIE_RS16625. MetaNetX MNXR2906.
- (3S)-3-Hydroxyadipyl-CoA + NAD+ -> H+ + NADH + 3-Oxoadipyl-CoA in the cytosol. 3-hydroxyadipyl-CoA dehydrogenase (NADH) (EC 1.1.1.35), encoded by UIE_RS16625 and (UIE_RS13760 or UIE_RS16625). MetaNetX MNXR60328.
- Acetyl-ACP + H+ + Malonyl-[acyl-carrier protein] -> acyl carrier protein + Acetoacetyl-ACP + CO2 in the cytosol. beta-ketoacyl-ACP synthase (EC 2.3.1.41), encoded by UIE_RS06425 and UIE_RS06430. MetaNetX MNXR83172.
- Acetoacetyl-ACP + H+ + NADPH <-> (3R)-3-Hydroxyacyl-[acyl-carrier protein] + NADP+ in the cytosol. 3-oxoacyl-[acyl-carrier-protein] reductase (n-C4:0) (EC 1.1.1.100), encoded by UIE_RS07875. MetaNetX MNXR74285.
- (3R)-3-Hydroxyacyl-[acyl-carrier protein] -> But-2-enoyl-[acyl-carrier protein] + H2O in the cytosol. 3-hydroxyacyl-[acyl-carrier-protein] dehydratase (n-C4:0) (EC 4.2.1.59), no gene assigned. MetaNetX MNXR71008.
- But-2-enoyl-[acyl-carrier protein] + H+ + NADH -> Butyryl-ACP (n-C4:0ACP) + NAD+ in the cytosol. enoyl-[acyl-carrier-protein] reductase (NADH) (n-C4:0) (EC 1.3.1.9), encoded by UIE_RS06560.
- Butyryl-ACP (n-C4:0ACP) + H+ + Malonyl-[acyl-carrier protein] -> 3-Oxohexanoyl-[acyl-carrier protein] + acyl carrier protein + CO2 in the cytosol. 3-oxoacyl-[acyl-carrier-protein] synthase (n-C6:0) (EC 2.3.1.41), encoded by UIE_RS06430 and UIE_RS06425. MetaNetX MNXR81385.
- 3-Oxohexanoyl-[acyl-carrier protein] + H+ + NADPH <-> (R)-3-Hydroxyhexanoyl-[acyl-carrier protein] + NADP+ in the cytosol. 3-oxoacyl-[acyl-carrier-protein] reductase (n-C6:0) (EC 1.1.1.100), encoded by UIE_RS07875. MetaNetX MNXR68190.
- (R)-3-Hydroxyhexanoyl-[acyl-carrier protein] -> H2O + trans-Hex-2-enoyl-[acyl-carrier protein] in the cytosol. 3-hydroxyacyl-[acyl-carrier-protein] dehydratase (n-C6:0) (EC 4.2.1.59), no gene assigned. MetaNetX MNXR68177.
- H+ + NADH + trans-Hex-2-enoyl-[acyl-carrier protein] -> Hexanoyl-ACP (n-C6:0ACP) + NAD+ in the cytosol. enoyl-[acyl-carrier-protein] reductase (NADH) (n-C6:0) (EC 1.3.1.9), encoded by UIE_RS06560. MetaNetX MNXR68780.
- H+ + Hexanoyl-ACP (n-C6:0ACP) + Malonyl-[acyl-carrier protein] -> 3-Oxooctanoyl-[acyl-carrier protein] + acyl carrier protein + CO2 in the cytosol. 3-oxoacyl-[acyl-carrier-protein] synthase (n-C8:0) (EC 2.3.1.41), encoded by UIE_RS06425 and UIE_RS06430. MetaNetX MNXR81386.
- 3-Oxooctanoyl-[acyl-carrier protein] + H+ + NADPH <-> (R)-3-Hydroxyoctanoyl-[acyl-carrier protein] + NADP+ in the cytosol. 3-oxoacyl-[acyl-carrier-protein] reductase (n-C8:0) (EC 1.1.1.100), encoded by UIE_RS07875. MetaNetX MNXR68191.
- (R)-3-Hydroxyoctanoyl-[acyl-carrier protein] -> H2O + trans-Oct-2-enoyl-[acyl-carrier protein] in the cytosol. 3-hydroxyacyl-[acyl-carrier-protein] dehydratase (n-C8:0) (EC 4.2.1.59), no gene assigned. MetaNetX MNXR68178.
- H+ + NADH + trans-Oct-2-enoyl-[acyl-carrier protein] -> NAD+ + Octanoyl-ACP (n-C8:0ACP) in the cytosol. enoyl-[acyl-carrier-protein] reductase (NADH) (n-C8:0) (EC 1.3.1.9), encoded by UIE_RS06560. MetaNetX MNXR68782.
- H+ + Malonyl-[acyl-carrier protein] + Octanoyl-ACP (n-C8:0ACP) -> 3-Oxodecanoyl-[acyl-carrier protein] + acyl carrier protein + CO2 in the cytosol. 3-oxoacyl-[acyl-carrier-protein] synthase (n-C10:0) (EC 2.3.1.41), encoded by UIE_RS06430 and UIE_RS06425. MetaNetX MNXR81380.
- 3-Oxodecanoyl-[acyl-carrier protein] + H+ + NADPH <-> (R)-3-Hydroxydecanoyl-[acyl-carrier protein] + NADP+ in the cytosol. 3-oxoacyl-[acyl-carrier-protein] reductase (n-C10:0) (EC 1.1.1.100), encoded by UIE_RS07875. MetaNetX MNXR68183.
- (R)-3-Hydroxydecanoyl-[acyl-carrier protein] -> H2O + trans-Dec-2-enoyl-[acyl-carrier protein] in the cytosol. 3-hydroxyacyl-[acyl-carrier-protein] dehydratase (n-C10:0) (EC 4.2.1.59), no gene assigned. MetaNetX MNXR68167.
- H+ + NADH + trans-Dec-2-enoyl-[acyl-carrier protein] -> Decanoyl-ACP (n-C10:0ACP) + NAD+ in the cytosol. enoyl-[acyl-carrier-protein] reductase (NADH) (n-C10:0) (EC 1.3.1.9), encoded by UIE_RS06560. MetaNetX MNXR68768.
- Decanoyl-ACP (n-C10:0ACP) + H+ + Malonyl-[acyl-carrier protein] -> 3-Oxododecanoyl-[acyl-carrier protein] + acyl carrier protein + CO2 in the cytosol. 3-oxoacyl-[acyl-carrier-protein] synthase (n-C12:0) (EC 2.3.1.41), encoded by UIE_RS06425 and UIE_RS06430. MetaNetX MNXR81381.
- 3-Oxododecanoyl-[acyl-carrier protein] + H+ + NADPH <-> (R)-3-Hydroxydodecanoyl-[acyl-carrier protein] + NADP+ in the cytosol. 3-oxoacyl-[acyl-carrier-protein] reductase (n-C12:0) (EC 1.1.1.100), encoded by UIE_RS07875. MetaNetX MNXR68184.
- (R)-3-Hydroxydodecanoyl-[acyl-carrier protein] -> H2O + trans-Dodec-2-enoyl-[acyl-carrier protein] in the cytosol. 3-hydroxyacyl-[acyl-carrier-protein] dehydratase (n-C12:0) (EC 4.2.1.59), no gene assigned. MetaNetX MNXR68168.
- H+ + NADH + trans-Dodec-2-enoyl-[acyl-carrier protein] -> Dodecanoyl-ACP (n-C12:0ACP) + NAD+ in the cytosol. enoyl-[acyl-carrier-protein] reductase (NADH) (n-C12:0) (EC 1.3.1.9), encoded by UIE_RS06560. MetaNetX MNXR68770.
- Dodecanoyl-ACP (n-C12:0ACP) + H+ + Malonyl-[acyl-carrier protein] -> 3-Oxotetradecanoyl-[acyl-carrier protein] + acyl carrier protein + CO2 in the cytosol. 3-oxoacyl-[acyl-carrier-protein] synthase (n-C14:0) (EC 2.3.1.41), encoded by UIE_RS06425 and UIE_RS06430. MetaNetX MNXR81382.
- 3-Oxotetradecanoyl-[acyl-carrier protein] + H+ + NADPH <-> (R)-3-Hydroxytetradecanoyl-[acyl-carrier protein] + NADP+ in the cytosol. 3-oxoacyl-[acyl-carrier-protein] reductase (n-C14:0) (EC 1.1.1.100), encoded by UIE_RS07875. MetaNetX MNXR68185.
- (R)-3-Hydroxytetradecanoyl-[acyl-carrier protein] -> H2O + trans-Tetradec-2-enoyl-[acyl-carrier protein] in the cytosol. 3-hydroxyacyl-[acyl-carrier-protein] dehydratase (n-C14:0) (EC 4.2.1.59), no gene assigned. MetaNetX MNXR68170.
- H+ + NADH + trans-Tetradec-2-enoyl-[acyl-carrier protein] -> Myristoyl-ACP (n-C14:0ACP) + NAD+ in the cytosol. enoyl-[acyl-carrier-protein] reductase (NADH) (n-C14:0) (EC 1.3.1.9), encoded by UIE_RS06560. MetaNetX MNXR68773.
- H+ + Malonyl-[acyl-carrier protein] + Myristoyl-ACP (n-C14:0ACP) -> 3-Oxohexadecanoyl-[acyl-carrier protein] + acyl carrier protein + CO2 in the cytosol. 3-oxoacyl-[acyl-carrier-protein] synthase (n-C16:0) (EC 2.3.1.41), encoded by UIE_RS06425 and UIE_RS06430. MetaNetX MNXR81383.
- 3-Oxohexadecanoyl-[acyl-carrier protein] + H+ + NADPH <-> R-3-hydroxypalmitoyl-[acyl-carrier protein] + NADP+ in the cytosol. 3-oxoacyl-[acyl-carrier-protein] reductase (n-C16:0) (EC 1.1.1.100), encoded by UIE_RS07875. MetaNetX MNXR68186.
- R-3-hydroxypalmitoyl-[acyl-carrier protein] -> H2O + trans-Hexadec-2-enoyl-[acyl-carrier protein] in the cytosol. 3-hydroxyacyl-[acyl-carrier-protein] dehydratase (n-C16:0) (EC 4.2.1.59), no gene assigned. MetaNetX MNXR68172.
- H+ + NADH + trans-Hexadec-2-enoyl-[acyl-carrier protein] -> NAD+ + Palmitoyl-ACP (n-C16:0ACP) in the cytosol. enoyl-[acyl-carrier-protein] reductase (NADH) (n-C16:0) (EC 1.3.1.9), encoded by UIE_RS06560. MetaNetX MNXR74372.
- H+ + Malonyl-[acyl-carrier protein] + Palmitoyl-ACP (n-C16:0ACP) -> 3-Oxooctadecanoyl-[acyl-carrier protein] + acyl carrier protein + CO2 in the cytosol. 3-oxoacyl-[acyl-carrier-protein] synthase (n-C18:0) (EC 2.3.1.41), encoded by UIE_RS06425 and UIE_RS06430. MetaNetX MNXR79893.
- 3-Oxooctadecanoyl-[acyl-carrier protein] + H+ + NADPH <-> (R)-3-Hydroxyoctadecanoyl-[acyl-carrier protein] + NADP+ in the cytosol. 3-oxoacyl-[acyl-carrier-protein] reductase (n-C18:0) (EC 1.1.1.100), encoded by UIE_RS07875. MetaNetX MNXR27735.
- (R)-3-Hydroxyoctadecanoyl-[acyl-carrier protein] -> H2O + trans-octadec-2-enoyl-[acyl-carrier protein] in the cytosol. 3-hydroxyacyl-[acyl-carrier-protein] dehydratase (n-C18:0) (EC 4.2.1.59), no gene assigned. MetaNetX MNXR27736.
- H+ + NADH + trans-octadec-2-enoyl-[acyl-carrier protein] -> NAD+ + Octadecanoyl-ACP (n-C18:0ACP) in the cytosol. enoyl-[acyl-carrier-protein] reductase (NADH) (n-C18:0) (EC 1.3.1.9), encoded by UIE_RS06560. MetaNetX MNXR27738.

Genes: UIE_RS07875, UIE_RS06430, UIE_RS06425, UIE_RS16345, UIE_RS13455, UIE_RS06560, UIE_RS16625, UIE_RS16635, UIE_RS04530, UIE_RS16365, UIE_RS13760